AGORA2 Coprococcus eutactus ATCC 27759: Exchange/demand reaction
Organism: Coprococcus eutactus ATCC 27759
157 reactions and 115 genes.

1. Demand for ATP, Cytosolic
   ATP + H2O => ADP + H+ + phosphate  (cytosol)

2. DNA replication
   => DNA replication  (cytosol)
   Genes: (411474.6.peg.1048 and 411474.6.peg.1049 and 411474.6.peg.1098) or (411474.6.peg.1247 and 411474.6.peg.1248) or 411474.6.peg.1639 or 411474.6.peg.1750 or (411474.6.peg.1809 and 411474.6.peg.2111) or 411474.6.peg.1885 or (411474.6.peg.1937 and 411474.6.peg.1938 and 411474.6.peg.1941 and 411474.6.peg.1942 and 411474.6.peg.2341 and 411474.6.peg.485 and 411474.6.peg.487) or 411474.6.peg.2135 or (411474.6.peg.2143 and 411474.6.peg.2324 and 411474.6.peg.2470 and 411474.6.peg.44) or 411474.6.peg.221 or 411474.6.peg.235 or 411474.6.peg.3 or (411474.6.peg.373 and 411474.6.peg.579) or 411474.6.peg.384 or 411474.6.peg.409

3. Protein biosynthesis
   => Protein biosynthesis  (cytosol)
   Genes: 411474.6.peg.1009 and 411474.6.peg.1062 and 411474.6.peg.1094 and 411474.6.peg.1108 and 411474.6.peg.1110 and 411474.6.peg.1157 and 411474.6.peg.1158 and 411474.6.peg.1210 and 411474.6.peg.1228 and 411474.6.peg.1255 and 411474.6.peg.1305 and 411474.6.peg.1322 and 411474.6.peg.1634 and 411474.6.peg.1751 and 411474.6.peg.1835 and 411474.6.peg.1851 and 411474.6.peg.1902 and 411474.6.peg.1921 and 411474.6.peg.1943 and 411474.6.peg.1953 and 411474.6.peg.1957 and 411474.6.peg.2133 and 411474.6.peg.2154 and 411474.6.peg.2237 and 411474.6.peg.2248 and 411474.6.peg.226 and 411474.6.peg.2515 and 411474.6.peg.265 and 411474.6.peg.277 and 411474.6.peg.278 and 411474.6.peg.318 and 411474.6.peg.330 and 411474.6.peg.352 and 411474.6.peg.408 and 411474.6.peg.410 and 411474.6.peg.426 and 411474.6.peg.430 and 411474.6.peg.48 and 411474.6.peg.550 and 411474.6.peg.551 and 411474.6.peg.552 and 411474.6.peg.567 and 411474.6.peg.568 and 411474.6.peg.659 and 411474.6.peg.715 and 411474.6.peg.716 and 411474.6.peg.717 and 411474.6.peg.718 and 411474.6.peg.719 and 411474.6.peg.720 and 411474.6.peg.721 and 411474.6.peg.722 and 411474.6.peg.723 and 411474.6.peg.724 and 411474.6.peg.725 and 411474.6.peg.726 and 411474.6.peg.727 and 411474.6.peg.728 and 411474.6.peg.729 and 411474.6.peg.730 and 411474.6.peg.731 and 411474.6.peg.732 and 411474.6.peg.733 and 411474.6.peg.734 and 411474.6.peg.735 and 411474.6.peg.740 and 411474.6.peg.741 and 411474.6.peg.742 and 411474.6.peg.743 and 411474.6.peg.745 and 411474.6.peg.750 and 411474.6.peg.751 and 411474.6.peg.951 and 411474.6.peg.952 and 411474.6.peg.956 and 411474.6.peg.958

4. RNA transcription
   => RNA transcription  (cytosol)
   Genes: 411474.6.peg.1097 and 411474.6.peg.1252 and 411474.6.peg.1584 and 411474.6.peg.1920 and 411474.6.peg.1944 and 411474.6.peg.2106 and 411474.6.peg.383 and 411474.6.peg.744 and 411474.6.peg.954 and 411474.6.peg.955

Boundary reactions, cytosol, leaves the system: 4-Hydroxy-benzyl alcohol; Sodium; Biotin; 5-Deoxyadenosine; teichuronic acid (GlcA + GalNac, 45 repeating unit); [ThiS protein].

Boundary reactions, cytosol, both ways: 4,5-dihydroxy-2,3-pentanedione; Produced biomass; Peptidoglycan polymer (n-1 subunits); Sulfur; Thiocarboxy-[ThiS protein].

Boundary reactions, extracellular space, both ways: 12-Dehydrocholate; 7-Aminoclonazepam; chenodeoxycholate; L-cysteate(1-); L-cystine; Acetate; Acetaldehyde; Adenosylcobalamin; L-alanine; L-alanyl-L-aspartate; L-alanyl-L-glutamine; L-alanyl-L-glutamate; L-alanylglycine; L-alanyl-L-histidine; L-alanyl-L-leucine; L-alanyl-L-threonine; 7-Amino Nitrozepam; L-arabinose; Arabinotriose; beta-glucans; Biotin; Butyrate; butanesulfonate; calcium(2+); Cob(I)alamin; Cob(II)alamin; Cadmium; cellobiose; L-cysteinylglycine; Chloramphenicol; Cholate; Chloride; Carbon dioxide; Co2+; chromate; Cu2+; L-cysteine; Clonazepam; Gemcitabine; 2,2-Difluorodeoxyuridine; glycochenodeoxycholate; 2-deoxy-D-ribose; ethanesulfonate; Ethanol; Fe2+; Fe3+; Folate; Formate; D-Fructose; D-Galactose; Galactan (ECMDB21653); Carob galactomannan; glycocholate; D-glucose; Konjac glucomannan; L-glutamine; L-glutamate; Glycine; Glycyl-L-asparagine; Glycyl-L-aspartate; Glycerol 3-phosphate; Gly-Cys; Glycyl-L-glutamine; Glycyl-L-glutamate; Glycylleucine; Glycyl-L-methionine; Glycylphenylalanine; Glycylproline; Glycyl-L-tyrosine; Oxidized glutathione; Reduced glutathione; proton; Hydrogen; Water; hexanesulfonate; Hg2+; Hypoxanthine; L-isoleucine; Isethionic acid; potassium; Kestose (2 fru, 1 glc inulin-type fructo-oligosaccharide); Kestopentaose (4 fru, 1 glc inulin-type fructo-oligosaccharide); Kestotetraose (3 fru, 1 glc inulin-type fructo-oligosaccharide); D-lactate; Lactulose; Lactose; L-leucine; Lichenin from Icelandic moss; Laminaribiose; laminarin (n=30 repeat units, beta -1,3 glc); L-lysine; Maltose; Maltohexaose; maltotriose; D-Mannose; mannotriose (beta-1,4); Melibiose; L-methionine; L-methionyl-L-alanine; magnesium; Mn2+; 3-(n-Morpholino)Propanesulfonic Acid; methanesulfonate; Sodium; Nitrosochloramphenicol; Ammonium; NMN; Nitrazepam, Benzalin, Neozepam; O2; Lead; p-Cresol; L-phenylalanine; hydrogenphosphate; (R)-Pantothenate; Propionate; L-proline; Putrescine; pullulan (n=1200 repeat units, alpha-1,4 and alph-1,6 bounds); Pyridoxamine; Pyridoxal; Pyridoxine; Raffinose; Reduced riboflavin; D-ribose; Riboflavin; sulfate; Spermidine; starch, structure 1 (1,6-{7[1,4-Glc], 4[1,4-Glc]}); starch, structure 2 (1,6-{2[1,4-Glc], [1,4-Glc]}); Stachyose; Sucrose; sulfoacetate; Taurine; taurocholate; taurochenodeoxycholate; L-threonine; thiosulfate(2-); uracil; L-valine; Xanthine; aldehydo-D-xylose; Zinc.

Genes: 411474.6.peg.1048, 411474.6.peg.1049, 411474.6.peg.1098, 411474.6.peg.1247, 411474.6.peg.1248, 411474.6.peg.1639, 411474.6.peg.1750, 411474.6.peg.1809, 411474.6.peg.2111, 411474.6.peg.1885, 411474.6.peg.1937, 411474.6.peg.1938, 411474.6.peg.1941, 411474.6.peg.1942, 411474.6.peg.2341, 411474.6.peg.485, 411474.6.peg.487, 411474.6.peg.2135, 411474.6.peg.2143, 411474.6.peg.2324, 411474.6.peg.2470, 411474.6.peg.44, 411474.6.peg.221, 411474.6.peg.235, 411474.6.peg.3, 411474.6.peg.373, 411474.6.peg.579, 411474.6.peg.384, 411474.6.peg.409, 411474.6.peg.1009, 411474.6.peg.1062, 411474.6.peg.1094, 411474.6.peg.1108, 411474.6.peg.1110, 411474.6.peg.1157, 411474.6.peg.1158, 411474.6.peg.1210, 411474.6.peg.1228, 411474.6.peg.1255, 411474.6.peg.1305, 411474.6.peg.1322, 411474.6.peg.1634, 411474.6.peg.1751, 411474.6.peg.1835, 411474.6.peg.1851, 411474.6.peg.1902, 411474.6.peg.1921, 411474.6.peg.1943, 411474.6.peg.1953, 411474.6.peg.1957, 411474.6.peg.2133, 411474.6.peg.2154, 411474.6.peg.2237, 411474.6.peg.2248, 411474.6.peg.226, 411474.6.peg.2515, 411474.6.peg.265, 411474.6.peg.277, 411474.6.peg.278, 411474.6.peg.318, 411474.6.peg.330, 411474.6.peg.352, 411474.6.peg.408, 411474.6.peg.410, 411474.6.peg.426, 411474.6.peg.430, 411474.6.peg.48, 411474.6.peg.550, 411474.6.peg.551, 411474.6.peg.552, 411474.6.peg.567, 411474.6.peg.568, 411474.6.peg.659, 411474.6.peg.715, 411474.6.peg.716, 411474.6.peg.717, 411474.6.peg.718, 411474.6.peg.719, 411474.6.peg.720, 411474.6.peg.721, 411474.6.peg.722, 411474.6.peg.723, 411474.6.peg.724, 411474.6.peg.725, 411474.6.peg.726, 411474.6.peg.727, 411474.6.peg.728, 411474.6.peg.729, 411474.6.peg.730, 411474.6.peg.731, 411474.6.peg.732, 411474.6.peg.733, 411474.6.peg.734, 411474.6.peg.735, 411474.6.peg.740, 411474.6.peg.741, 411474.6.peg.742, 411474.6.peg.743, 411474.6.peg.745, 411474.6.peg.750, 411474.6.peg.751, 411474.6.peg.951, 411474.6.peg.952, 411474.6.peg.956, 411474.6.peg.958, 411474.6.peg.1097, 411474.6.peg.1252, 411474.6.peg.1584, 411474.6.peg.1920, 411474.6.peg.1944, 411474.6.peg.2106, 411474.6.peg.383, 411474.6.peg.744, 411474.6.peg.954, 411474.6.peg.955